Pathway: Nitrotoluene degradation - Cereibacter sphaeroides ATCC 17025
KEGG pathway rsq00633
Organism: Cereibacter sphaeroides ATCC 17025 (Prokaryotes > Bacteria > Alphaproteobacteria > Cereibacter)
Derived from the reference map by orthology, which does not show that the pathway is active here.
Class: Metabolism > Xenobiotics biodegradation and metabolism

Reactions:
* Trinitrotoluene => 4-Hydroxylamino-2,6-dinitrotoluene. Trinitrotoluene + 2 NADPH + 2 H+ <=> 4-Hydroxylamino-2,6-dinitrotoluene + 2 NADP+ + H2O (R08014, EC 1.-.-.-). Catalysed by N-ethylmaleimide reductase: Rsph17025_1157.
* 2,4-Diamino-6-nitrotoluene <=> 2,4-Diamino-6-hydroxylaminotoluene (R08034, EC 1.12.99.6). Catalysed by hydrogenase large subunit: Rsph17025_3375; hydrogenase small subunit: Rsph17025_3376; uptake hydrogenase small subunit: Rsph17025_3379; uptake hydrogenase large subunit: Rsph17025_3378.
* Trinitrotoluene => 4-Hydroxylamino-2,6-dinitrotoluene. Trinitrotoluene + 2 NADH + 2 H+ <=> 4-Hydroxylamino-2,6-dinitrotoluene + 2 NAD+ + H2O (R08017, EC 1.-.-.-). Catalysed by N-ethylmaleimide reductase: Rsph17025_1157.
* Trinitrotoluene => 2-Hydroxylamino-4,6-dinitrotoluene. Trinitrotoluene + 2 NADH + 2 H+ <=> 2-Hydroxylamino-4,6-dinitrotoluene + 2 NAD+ + H2O (R08042, EC 1.-.-.-). Catalysed by N-ethylmaleimide reductase: Rsph17025_1157.
